Aromatic Compound degradation in Afipia birgiae 34632
Subsystem of EMBL GEMs Afipia birgiae 34632, a genome-scale metabolic model of Afipia birgiae 34632. It holds 4 reactions and 4 genes.
The model file names no subsystems; reactions are grouped by the subsystem or pathway that their identifiers have in BiGG, VMH, KEGG or MetaCyc, so a group may be only a fragment of its pathway.

reaction | equation | compartment | EC | gene rule | PMID
Benzoate CoA ligase | ATP + CoA + 4 H+ + Benzoate → AMP + Diphosphate + Benzoyl-CoA | cytosol | 6.2.1.25 | WP_019198876.1 | -
Benzoylsuccinyl-CoA thiolase | CoA + 4 H+ + O-Succinylbenzoyl-CoA ⇌ Succinyl-CoA + Benzoyl-CoA | cytosol | - | - | -
4-hydroxybenzoate--coenzyme A ligase | 4-Hydroxybenzoate + ATP + CoA → AMP + Diphosphate + 4 hydroxybenoyl CoA | cytosol | 6.2.1.27 | WP_019198876.1 | -
4-hydroxybenzoylCoA reducatse | 6 H+ + 4 hydroxybenoyl CoA + Ferredoxin (reduced form 4:2) → H2O + Benzoyl-CoA + Ferredoxin (oxidized form 4:2) | cytosol | - | WP_019196007.1 and WP_019196029.1 and WP_019199022.1 | -